SRR9220383.asm1 (Gibbons-Lab/2021_microbiome_course_data): Purine metabolism
Organism: an organism or community that the file does not name
12 reactions and 9 genes.
The model file names no subsystems; reactions are grouped by the subsystem or pathway that their identifiers have in BiGG, VMH, KEGG or MetaCyc, so a group may be only a fragment of its pathway.

reaction | equation | compartment | EC | gene rule | PMID
AGPOP: DGTP:pyruvate 2-O-phosphotransferase, cytosol | DGDP + H+ + Phosphoenolpyruvate → DGTP + Pyruvate | cytosol | 2.7.1.40 | k141_12_306 | -
ANTDR | ATP + Reduced FMN → DATP + FMN C17H19N4O9P + H2O | cytosol | - | k141_14_202 | -
AP3S | ADP + ATP + 4 H+ → P1,P3-Bis(5-adenosyl) triphosphate + Diphosphate | cytosol | - | k141_15_218 | -
TPHAP | H2O + P1,P3-Bis(5-adenosyl) triphosphate → ADP + AMP + 5 H+ | cytosol | - | - | -
ATAH_1 | Allantoate + H2O ⇌ (-)-Ureidoglycolate + Urea | cytosol | - | - | -
DGNSK: Deoxyguanosine kinase | ATP + Deoxyguanosine → ADP + DGMP + H+ | cytosol | 2.7.1.113, 2.7.1.145, 2.7.1.74 | k141_12_463 | -
GDPDPKE | ATP + GTP + 6 H+ → AMP + PppGpp | cytosol | - | k141_14_16 or k141_19_18 | -
GDTPR | H2O + PppGpp → 8 H+ + Phosphate + Guanosine 3',5'-bis(diphosphate) | cytosol | - | k141_12_337 or k141_14_16 | -
PPGPPDPE | H2O + PppGpp → GTP + 7 H+ + Diphosphate | cytosol | - | k141_19_18 | -
GNNUC: Ribosylpyrimidine nucleosidase | Guanosine + H2O → Guanine + D-Ribose | cytosol | 3.2.2.1, 3.2.2.8 | k141_12_485 or k141_6_1 | -
RNTR2_2 | Reduced FMN + GTP → DGTP + FMN C17H19N4O9P + H2O | cytosol | - | k141_14_202 | -
r0280: DATP:pyruvate O2-phosphotransferase Purine metabolism EC:2.7.1.40 | DADP + H+ + Phosphoenolpyruvate → DATP + Pyruvate | cytosol | 2.7.1.40 | k141_12_306 | -